One subsystem of rk_A_aegypti (natJimenez/eukaryo_methods), a genome-scale metabolic model of an organism or community that the file does not name: 15 reactions and 81 genes.
The model file names no subsystems; reactions are grouped by the subsystem or pathway that their identifiers have in BiGG, VMH, KEGG or MetaCyc, so a group may be only a fragment of its pathway.

reaction | equation | compartment | EC | gene rule | PMID
acetyl-CoA:acetyl-CoA C-acetyltransferase | 2 Acetyl-CoA <=> CoA + Acetoacetyl-CoA | system | 2.3.1.9, 2.3.1.16 | XP_001657918.2 or XP_001652320.1 or XP_001652321.1 or XP_001654751.2 or XP_011493552.2 or XP_001661254.1 | -
(S)-3-Hydroxybutanoyl-CoA:NAD+ oxidoreductase | NAD+ + (S)-3-Hydroxybutanoyl-CoA <=> NADH + H+ + Acetoacetyl-CoA | system | 1.1.1.35 | XP_001655993.1 or XP_021709292.1 or XP_001655994.2 | -
butanoyl-CoA:electron-transfer flavoprotein 2,3-oxidoreductase | FAD + Butanoyl-CoA <=> Crotonoyl-CoA + FADH2 | system | 1.3.3.6, 1.3.8.1, 1.3.8.7, 1.3.99.- | XP_001653317.1 or XP_021704356.1 or XP_021704357.1 or XP_021704358.1 or XP_021704359.1 or XP_001650659.2 or XP_001655562.1 or XP_021702272.1 or XP_021702273.1 or XP_001653457.2 or XP_021700271.1 or XP_021700272.1 or XP_021711910.1 or XP_001648505.2 or XP_001648504.1 or XP_001651395.1 or XP_001658431.1 or XP_001648811.1 | -
(S)-3-hydroxybutanoyl-CoA hydro-lyase | (S)-3-Hydroxybutanoyl-CoA <=> H2O + Crotonoyl-CoA | system | 4.2.1.17 | XP_001654258.2 or XP_001648219.1 | -
palmitoyl-CoA:electron-transfer flavoprotein 2,3-oxidoreductase | FAD + Palmitoyl-CoA <=> FADH2 + trans-Hexadec-2-enoyl-CoA | system | 1.3.3.6, 1.3.8.7, 1.3.8.8, 1.3.8.9 | XP_001653317.1 or XP_021704356.1 or XP_021704357.1 or XP_021704358.1 or XP_021704359.1 or XP_001650659.2 or XP_001655562.1 or XP_021702272.1 or XP_021702273.1 or XP_001653457.2 or XP_021700271.1 or XP_021700272.1 or XP_001648811.1 or XP_021701024.1 or XP_001649745.1 or XP_021701025.1 | -
fatty acid,[reduced NADPH---hemoprotein reductase]:oxygen oxidoreductase (omega-hydroxylating) | Oxygen + Fatty acid + [Reduced NADPH---hemoprotein reductase] => H2O + [Oxidized NADPH---hemoprotein reductase] + omega-Hydroxy fatty acid | system | 1.14.14.80, 1.14.14.177 | XP_001655966.1 or XP_021695787.1 or XP_001652930.1 or XP_001658816.2 or XP_001656766.3 or XP_001654558.1 or XP_001648725.1 or XP_001652927.1 or XP_001652926.3 or XP_021706624.1 or XP_021704573.1 or XP_021699800.1 or XP_001658673.2 or XP_001652922.1 or XP_021710980.1 or XP_001663987.1 or XP_001652928.1 or XP_001652925.2 or XP_021705200.1 or XP_021695812.1 or XP_001658068.2 or XP_001660657.2 or XP_011493771.2 or XP_001664239.2 or XP_001649682.2 or XP_001648376.1 or XP_021707901.1 or XP_001657609.1 or XP_001661895.1 or XP_001663753.1 or XP_001663752.2 or XP_021709294.1 or XP_001662866.2 or XP_021707479.1 | -
palmitoyl-CoA:L-carnitine O-palmitoyltransferase | Palmitoyl-CoA + L-Carnitine <=> CoA + L-Palmitoylcarnitine | system | 2.3.1.21 | XP_021701616.1 or XP_001650914.1 or XP_021701142.1 or XP_021701143.1 or XP_021701144.1 or XP_001650455.1 | -
glutaryl-CoA:electron-transfer flavoprotein 2,3-oxidoreductase (decarboxylating) | FAD + Glutaryl-CoA => CO2 + Crotonoyl-CoA + FADH2 | system | 1.3.8.6 | XP_001649622.2 | -
octanoyl-CoA:electron-transfer flavoprotein 2-oxidoreductase | FAD + Octanoyl-CoA <=> FADH2 + trans-Oct-2-enoyl-CoA | system | 1.3.3.6, 1.3.8.7, 1.3.8.8, 1.3.99.- | XP_001653317.1 or XP_021704356.1 or XP_021704357.1 or XP_021704358.1 or XP_021704359.1 or XP_001650659.2 or XP_001655562.1 or XP_021702272.1 or XP_021702273.1 or XP_001653457.2 or XP_021700271.1 or XP_021700272.1 or XP_001648811.1 | -
lauroyl-CoA:electron-transfer flavoprotein 2,3-oxidoreductase | FAD + Lauroyl-CoA <=> FADH2 + 2-trans-Dodecenoyl-CoA | system | 1.3.3.6, 1.3.8.7, 1.3.8.8, 1.3.99.- | XP_001653317.1 or XP_021704356.1 or XP_021704357.1 or XP_021704358.1 or XP_021704359.1 or XP_001650659.2 or XP_001655562.1 or XP_021702272.1 or XP_021702273.1 or XP_001653457.2 or XP_021700271.1 or XP_021700272.1 or XP_001648811.1 | -
tetradecanoyl-CoA:electron-transfer flavoprotein 2,3-oxidoreductase | FAD + Tetradecanoyl-CoA <=> FADH2 + trans-Tetradec-2-enoyl-CoA | system | 1.3.3.6, 1.3.8.7, 1.3.8.8, 1.3.8.9 | XP_001653317.1 or XP_021704356.1 or XP_021704357.1 or XP_021704358.1 or XP_021704359.1 or XP_001650659.2 or XP_001655562.1 or XP_021702272.1 or XP_021702273.1 or XP_001653457.2 or XP_021700271.1 or XP_021700272.1 or XP_001648811.1 or XP_021701024.1 or XP_001649745.1 or XP_021701025.1 | -
fatty acid,reduced-flaboprotein:oxygen oxidoreductase (RH-hydroxylating or -epoxidizing) | Oxygen + Fatty acid + [Reduced NADPH---hemoprotein reductase] => H2O + [Oxidized NADPH---hemoprotein reductase] + alpha-Hydroxy fatty acid | system | 1.14.14.1 | XP_021694729.1 or XP_021694731.1 or XP_021710635.1 or XP_021710637.1 | -
hexanoyl-CoA:electron-transfer flavoprotein 2,3-oxidoreductase | FAD + Hexanoyl-CoA <=> FADH2 + trans-Hex-2-enoyl-CoA | system | 1.3.3.6, 1.3.8.1, 1.3.8.5, 1.3.8.7 | XP_001653317.1 or XP_021704356.1 or XP_021704357.1 or XP_021704358.1 or XP_021704359.1 or XP_001650659.2 or XP_001655562.1 or XP_021702272.1 or XP_021702273.1 or XP_001653457.2 or XP_021700271.1 or XP_021700272.1 or XP_021711910.1 or XP_001648505.2 or XP_001648504.1 or XP_001651395.1 or XP_001658431.1 or XP_001648811.1 | -
decanoyl-CoA:electron-transfer flavoprotein 2,3-oxidoreductase | FAD + Decanoyl-CoA <=> FADH2 + trans-Dec-2-enoyl-CoA | system | 1.3.3.6, 1.3.8.7, 1.3.8.8, 1.3.99.- | XP_001653317.1 or XP_021704356.1 or XP_021704357.1 or XP_021704358.1 or XP_021704359.1 or XP_001650659.2 or XP_001655562.1 or XP_021702272.1 or XP_021702273.1 or XP_001653457.2 or XP_021700271.1 or XP_021700272.1 or XP_001648811.1 | -
cis,cis-3,6-Dodecadienoyl-CoA delta3-cis-delta2-trans-isomerase | cis,cis-3,6-Dodecadienoyl-CoA <=> trans,cis-Lauro-2,6-dienoyl-CoA | system | 5.3.3.8 | XP_001649724.2 or XP_001649721.2 or XP_021700989.1 or XP_001664062.1 | -

Genes: XP_001657918.2, XP_001652320.1, XP_001652321.1, XP_001654751.2, XP_011493552.2, XP_001661254.1, XP_001653317.1, XP_021704356.1, XP_021704357.1, XP_021704358.1, XP_021704359.1, XP_001650659.2, XP_001655562.1, XP_021702272.1, XP_021702273.1, XP_001653457.2, XP_021700271.1, XP_021700272.1, XP_021711910.1, XP_001648505.2, XP_001648504.1, XP_001651395.1, XP_001658431.1, XP_001648811.1, XP_021701024.1, XP_001649745.1, XP_021701025.1, XP_001655966.1, XP_021695787.1, XP_001652930.1, XP_001658816.2, XP_001656766.3, XP_001654558.1, XP_001648725.1, XP_001652927.1, XP_001652926.3, XP_021706624.1, XP_021704573.1, XP_021699800.1, XP_001658673.2, XP_001652922.1, XP_021710980.1, XP_001663987.1, XP_001652928.1, XP_001652925.2, XP_021705200.1, XP_021695812.1, XP_001658068.2, XP_001660657.2, XP_011493771.2, XP_001664239.2, XP_001649682.2, XP_001648376.1, XP_021707901.1, XP_001657609.1, XP_001661895.1, XP_001663753.1, XP_001663752.2, XP_021709294.1, XP_001662866.2, XP_021707479.1, XP_021701616.1, XP_001650914.1, XP_021701142.1, XP_021701143.1, XP_021701144.1, XP_001650455.1, XP_001655993.1, XP_021709292.1, XP_001655994.2, XP_001649622.2, XP_001654258.2, XP_001648219.1, XP_021694729.1, XP_021694731.1, XP_021710635.1, XP_021710637.1, XP_001649724.2, XP_001649721.2, XP_021700989.1, XP_001664062.1

Subsystem: Fatty Acid Degradation